# Starch and sucrose metabolism - Pseudomonas sp. W03
KEGG pathway pswo00500
Organism: Pseudomonas sp. W03 (Prokaryotes > Bacteria > other Gammaproteobacteria > Pseudomonas)
Genes are placed on KEGG's reference pathway by orthology. The organism may not use every step.
Class: Metabolism > Carbohydrate metabolism

Reactions:
D-Glucose 1-phosphate => UDP-glucose. UTP + D-Glucose 1-phosphate <=> Diphosphate + UDP-glucose (R00289, EC 2.7.7.9). Catalysed by UTP--glucose-1-phosphate uridylyltransferase: galU (SD196_11400).
D-Glucose 1-phosphate <=> D-Glucose 6-phosphate (R08639, EC 5.4.2.2). Catalysed by phosphomannomutase / phosphoglucomutase: SD196_26465.
D-Glucose => D-Glucose 6-phosphate. ATP + D-Glucose <=> ADP + D-Glucose 6-phosphate (R00299, EC 2.7.1.2). Catalysed by glucokinase: SD196_19540.
D-Glucose 6-phosphate <=> D-Fructose 6-phosphate (R00771, EC 5.3.1.9). Catalysed by glucose-6-phosphate isomerase: pgi (SD196_23175).
UDP-glucose + D-Glucose 6-phosphate => alpha,alpha'-Trehalose 6-phosphate. UDP-glucose + alpha-D-Glucose 6-phosphate <=> UDP + alpha,alpha'-Trehalose 6-phosphate (R02737, EC 2.4.1.15). Catalysed by trehalose 6-phosphate synthase: otsA (SD196_16925).
alpha,alpha'-Trehalose 6-phosphate => alpha,alpha-Trehalose. alpha,alpha'-Trehalose 6-phosphate + H2O <=> alpha,alpha-Trehalose + Orthophosphate (R02778, EC 3.1.3.12). Catalysed by trehalose 6-phosphate phosphatase: otsB (SD196_16935).
Cellobiose => D-Glucose. Cellobiose + H2O <=> 2 D-Glucose (R00306, EC 3.2.1.21). Catalysed by beta-glucosidase: bglX (SD196_19560).
Cellodextrin => Cellobiose + D-Glucose. Cellodextrin + (n-2) H2O <=> (n-2) D-Glucose + Cellobiose (R02887, EC 3.2.1.21). Catalysed by beta-glucosidase: bglX.
beta-D-Glucoside => D-Glucose. beta-D-Glucoside + H2O <=> D-Glucose + ROH (R03527, EC 3.2.1.21). Catalysed by beta-glucosidase: bglX.
